# Microbial metabolism in diverse environments - Desulfoluna limicola (part 2 of 2)
KEGG pathway dek01120
Organism: Desulfoluna limicola (Prokaryotes > Bacteria > Thermodesulfobacteriota > Desulfoluna)
The steps and any description are KEGG's general ones. This genome's genes are matched to them by orthology.

Further reactions
  L-Ribulose 5-phosphate <=> D-Xylulose 5-phosphate (R05850, EC 5.1.3.4). Catalysed by L-ribulose-5-phosphate 4-epimerase: araD (DSLASN_42660).
  Methylamine <=> 2-(Methylthio)ethanesulfonate. Methylamine + Coenzyme M <=> Ammonia + 2-(Methylthio)ethanesulfonate (R09998, EC 2.1.1.248). Catalysed by methylamine---corrinoid protein Co-methyltransferase: DSLASN_08540.
  3-Oxopropanoate <=> Acetyl-CoA. 3-Oxopropanoate + CoA + NAD+ <=> Acetyl-CoA + CO2 + NADH + H+ (R00705, EC 1.2.1.18, 1.2.1.27). Catalysed by malonate-semialdehyde dehydrogenase (acetylating) / methylmalonate-semialdehyde dehydrogenase: DSLASN_20910.
  3-Oxopropanoate <=> Acetyl-CoA. 3-Oxopropanoate + CoA + NADP+ <=> Acetyl-CoA + CO2 + NADPH + H+ (R00706, EC 1.2.1.18). Catalysed by malonate-semialdehyde dehydrogenase (acetylating) / methylmalonate-semialdehyde dehydrogenase: DSLASN_20910.
  D-Fructose 6-phosphate <=> D-Fructose 1,6-bisphosphate. ATP + D-Fructose 6-phosphate <=> ADP + D-Fructose 1,6-bisphosphate (R00756, EC 2.7.1.11). Catalysed by 6-phosphofructokinase 1: pfkA (DSLASN_48590).
  Adenylyl sulfate <=> 3'-Phosphoadenylyl sulfate. ATP + Adenylyl sulfate <=> ADP + 3'-Phosphoadenylyl sulfate (R00509, EC 2.7.1.25). Catalysed by adenylylsulfate kinase: cysC (DSLASN_47330).
  Benzoyl-CoA <=> Cyclohexa-1,5-diene-1-carbonyl-CoA. Benzoyl-CoA + Reduced ferredoxin + 2 ATP + 2 H2O <=> Cyclohexa-1,5-diene-1-carbonyl-CoA + Oxidized ferredoxin + 2 Orthophosphate + 2 ADP (R02451, EC 1.3.7.8). Catalysed by benzoyl-CoA reductase subunit B: DSLASN_23180.
  Hydroxylamine <=> Nitrite. Hydroxylamine + H2O + 4 Ferricytochrome c <=> Nitrite + 4 Ferrocytochrome c + 5 H+ (R10164, EC 1.7.2.6). Catalysed by hydroxylamine dehydrogenase: DSLASN_29050.
  CO <=> Acetyl-CoA. Acetyl-CoA + Tetrahydrosarcinapterin <=> CoA + 5-Methyl-H4SPT + CO (R10219). Catalysed by acetyl-CoA decarbonylase/synthase, CODH/ACS complex subunit delta: DSLASN_16740; acetyl-CoA decarbonylase/synthase, CODH/ACS complex subunit gamma: DSLASN_16770.
  Nitrite <=> Ammonia. Ammonia + 2 H2O + 6 Ferricytochrome c <=> Nitrite + 6 Ferrocytochrome c + 6 H+ (R05712, EC 1.7.2.2). Catalysed by nitrite reductase (cytochrome c-552): nrfA (DSLASN_07700); cytochrome c nitrite reductase small subunit: DSLASN_07710.
  (Z)-But-2-ene-1,2,3-tricarboxylate <=> (2S,3R)-3-Hydroxybutane-1,2,3-tricarboxylate. (2S,3R)-3-Hydroxybutane-1,2,3-tricarboxylate <=> (Z)-But-2-ene-1,2,3-tricarboxylate + H2O (R04425, EC 4.2.1.99). Catalysed by aconitate hydratase 2 / 2-methylisocitrate dehydratase: DSLASN_38700; aconitate hydratase A / 2-methylisocitrate dehydratase: acoA_2.
  Acetate <=> Acetyl-CoA. ATP + Acetate + CoA <=> ADP + Acetyl-CoA + Orthophosphate (R00229, EC 6.2.1.13). Catalysed by acetate---CoA ligase (ADP-forming): DSLASN_14800, DSLASN_15200, DSLASN_16490.
  Acetylene <=> Ethylene. Acetylene + Reduced ferredoxin + 2 H+ + ATP + H2O <=> Ethylene + Oxidized ferredoxin + ADP + Orthophosphate (R05496, EC 1.18.6.1). Catalysed by nitrogenase molybdenum-iron protein alpha chain: nifD (DSLASN_16060); nitrogenase iron protein NifH: nifH (DSLASN_16090); nitrogenase molybdenum-iron protein beta chain: nifK (DSLASN_16050).
  Glycolate <=> Glyoxylate. Glycolate + Oxygen <=> Glyoxylate + Hydrogen peroxide (R00475, EC 1.1.3.15). Catalysed by glycolate dehydrogenase FAD-linked subunit: glcD-1 (DSLASN_00030), DSLASN_13900, glcD (DSLASN_37210); glycolate dehydrogenase iron-sulfur subunit: DSLASN_00180, DSLASN_37200.
  Glycolate <=> Glyoxylate. Glycolate + Acceptor <=> Glyoxylate + Reduced acceptor (R00476, EC 1.1.99.14). Catalysed by glycolate dehydrogenase FAD-linked subunit: glcD-1, DSLASN_13900, glcD; glycolate dehydrogenase iron-sulfur subunit: DSLASN_00180, DSLASN_37200.
  Glycolate <=> Glyoxylate. Glycolate + NAD+ <=> Glyoxylate + NADH + H+ (R00717, EC 1.1.1.29). Catalysed by glycerate dehydrogenase: DSLASN_46690.
  (S)-Malate <=> Glyoxylate. (S)-Malate + CoA <=> Acetyl-CoA + H2O + Glyoxylate (R00472, EC 2.3.3.9). Catalysed by malate synthase: glcB (DSLASN_07870).
  Pyruvate <=> Phosphoenolpyruvate. ATP + Pyruvate <=> ADP + Phosphoenolpyruvate (R00200, EC 2.7.1.40). Catalysed by pyruvate kinase: DSLASN_07440, DSLASN_40840.
  Pyruvate <=> Acetyl-CoA. Pyruvate + CoA + NAD+ <=> Acetyl-CoA + CO2 + NADH + H+ (R00209, EC 1.2.1.104). Catalysed by dihydrolipoyl dehydrogenase: DSLASN_21580; pyruvate dehydrogenase E2 component (dihydrolipoyllysine-residue acetyltransferase): pdhC (DSLASN_13820).
  (S)-3-Hydroxybutanoyl-CoA <=> Acetoacetyl-CoA. (S)-3-Hydroxybutanoyl-CoA + NADP+ <=> Acetoacetyl-CoA + NADPH + H+ (R01976, EC 1.1.1.157). Catalysed by 3-hydroxybutyryl-CoA dehydrogenase: hbd_1, hbd_2, DSLASN_34340.
  Oxaloacetate <=> Phosphoenolpyruvate. GTP + Oxaloacetate <=> GDP + Phosphoenolpyruvate + CO2 (R00431, EC 4.1.1.32). Catalysed by phosphoenolpyruvate carboxykinase (GTP): DSLASN_44080.
  Oxaloacetate <=> Phosphoenolpyruvate. ITP + Oxaloacetate <=> IDP + Phosphoenolpyruvate + CO2 (R00726, EC 4.1.1.32). Catalysed by phosphoenolpyruvate carboxykinase (GTP): DSLASN_44080.
  L-Glutamate <=> L-Glutamine. 2 L-Glutamate + NADP+ <=> L-Glutamine + 2-Oxoglutarate + NADPH + H+ (R00114, EC 1.4.1.13). Catalysed by glutamate synthase (NADPH) large chain: DSLASN_37630; glutamate synthase (NADPH) small chain: DSLASN_32350.
  L-Glutamate <=> 2-Oxoglutarate. L-Glutamate + NAD+ + H2O <=> 2-Oxoglutarate + Ammonia + NADH + H+ (R00243, EC 1.4.1.3). Catalysed by glutamate dehydrogenase (NAD(P)+): DSLASN_19170.
  2-Oxoglutarate <=> Succinyl-CoA. 2-Oxoglutarate + CoA + NAD+ <=> Succinyl-CoA + CO2 + NADH + H+ (R08549, EC 1.2.1.105). Catalysed by dihydrolipoyl dehydrogenase: DSLASN_21580.
  L-Glutamate <=> L-Glutamyl-tRNA(Glu). tRNA(Glu) + L-Glutamate + ATP <=> L-Glutamyl-tRNA(Glu) + Diphosphate + AMP (R05578, EC 6.1.1.17). Catalysed by glutamyl-tRNA synthetase: gltX (DSLASN_36470).
  L-Glutamyl-tRNA(Glu) <=> (S)-4-Amino-5-oxopentanoate. L-Glutamyl-tRNA(Glu) + NADPH + H+ <=> (S)-4-Amino-5-oxopentanoate + tRNA(Glu) + NADP+ (R04109, EC 1.2.1.70). Catalysed by glutamyl-tRNA reductase: hemA (DSLASN_39040).
  (S)-4-Amino-5-oxopentanoate <=> 5-Aminolevulinate. 5-Aminolevulinate <=> (S)-4-Amino-5-oxopentanoate (R02272, EC 5.4.3.8). Catalysed by glutamate-1-semialdehyde 2,1-aminomutase: hemL (DSLASN_06870), DSLASN_22010, DSLASN_23790.
  5-Aminolevulinate <=> Porphobilinogen. 2 5-Aminolevulinate <=> Porphobilinogen + 2 H2O (R00036, EC 4.2.1.24). Catalysed by porphobilinogen synthase: hemB (DSLASN_21460).
  Porphobilinogen <=> Hydroxymethylbilane. 4 Porphobilinogen + H2O <=> Hydroxymethylbilane + 4 Ammonia (R00084, EC 2.5.1.61). Catalysed by hydroxymethylbilane synthase: hemC_1 (DSLASN_26350), hemC_2 (DSLASN_31460).
  Hydroxymethylbilane <=> Uroporphyrinogen III. Hydroxymethylbilane <=> Uroporphyrinogen III + H2O (R03165, EC 4.2.1.75). Catalysed by uroporphyrinogen III methyltransferase / synthase: DSLASN_31470.
  Uroporphyrinogen III <=> Precorrin 2. 2 S-Adenosyl-L-methionine + Uroporphyrinogen III <=> 2 S-Adenosyl-L-homocysteine + Precorrin 2 (R03194, EC 2.1.1.107). Catalysed by uroporphyrinogen III methyltransferase / synthase: DSLASN_31470.
  Isocitrate <=> 2-Oxoglutarate. Isocitrate + NAD+ <=> 2-Oxoglutarate + CO2 + NADH + H+ (R00709, EC 1.1.1.41). Catalysed by isocitrate dehydrogenase (NAD+): DSLASN_06780.
  Glycerone phosphate <=> Methylglyoxal. Glycerone phosphate <=> Methylglyoxal + Orthophosphate (R01016, EC 4.2.3.3). Catalysed by methylglyoxal synthase: mgsA (DSLASN_37840).
  D-Fructose 6-phosphate <=> D-Fructose 1,6-bisphosphate. Diphosphate + D-Fructose 6-phosphate <=> Orthophosphate + D-Fructose 1,6-bisphosphate (R00764, EC 2.7.1.90). Catalysed by diphosphate-dependent phosphofructokinase: DSLASN_21480.
  D-Ribose 5-phosphate <=> 5-Phospho-alpha-D-ribose 1-diphosphate. ATP + D-Ribose 5-phosphate <=> AMP + 5-Phospho-alpha-D-ribose 1-diphosphate (R01049, EC 2.7.6.1). Catalysed by ribose-phosphate pyrophosphokinase: prsA (DSLASN_44350).
  Glutaconyl-1-CoA <=> Crotonoyl-CoA. Glutaconyl-1-CoA <=> Crotonoyl-CoA + CO2 (R03028, EC 1.3.8.6, 7.2.4.5). Catalysed by carboxybiotin decarboxylase: DSLASN_36380, DSLASN_36890.
  L-Serine <=> O-Acetyl-L-serine. L-Serine + Acetyl-CoA <=> O-Acetyl-L-serine + CoA (R00586, EC 2.3.1.30). Catalysed by serine O-acetyltransferase: wcaB (DSLASN_08240), DSLASN_42910.
  Hydrogen sulfide + O-Acetyl-L-serine <=> Acetate + L-Cysteine. O-Acetyl-L-serine + Hydrogen sulfide <=> L-Cysteine + Acetate (R00897, EC 2.5.1.47). Catalysed by cysteine synthase: cysK (DSLASN_42900).
  L-Serine <=> 5,10-Methylenetetrahydromethanopterin. L-Serine + 5,6,7,8-Tetrahydromethanopterin <=> 5,10-Methylenetetrahydromethanopterin + Glycine + H2O (R09099, EC 2.1.2.1). Catalysed by glycine hydroxymethyltransferase: glyA.
  2-Phospho-D-glycerate <=> 3-Phospho-D-glycerate (R01518, EC 5.4.2.12). Catalysed by 2,3-bisphosphoglycerate-independent phosphoglycerate mutase: gpmI_1 (DSLASN_07390), gpmI_2 (DSLASN_40090).
  alpha-D-Glucose 6-phosphate <=> beta-D-Fructose 6-phosphate (R02740, EC 5.3.1.9). Catalysed by glucose-6-phosphate isomerase: pgi.
  4-Hydroxybenzoate <=> Phenol. 4-Hydroxybenzoate <=> Phenol + CO2 (R01238, EC 4.1.1.61). Catalysed by flavin prenyltransferase: ubiX (DSLASN_35230).
  Formate <=> CO2. Formate + NAD+ <=> H+ + CO2 + NADH (R00519, EC 1.17.1.9). Catalysed by formate dehydrogenase major subunit: fdhF (DSLASN_10660).
  Formylmethanofuran <=> Formate. Formylmethanofuran + H2O <=> Formate + Methanofuran (R08060, EC 1.2.7.12). Catalysed by formylmethanofuran dehydrogenase subunit E: DSLASN_03980, DSLASN_18590.
  Coenzyme F420 <=> Reduced coenzyme F420. Coenzyme F420 + Hydrogen <=> Reduced coenzyme F420 (R03025, EC 1.12.98.1). Catalysed by coenzyme F420 hydrogenase subunit beta: DSLASN_40720; coenzyme F420 hydrogenase subunit delta: DSLASN_24140.
  L-Aspartate 4-semialdehyde <=> (2S,4S)-4-Hydroxy-2,3,4,5-tetrahydrodipicolinate. L-Aspartate 4-semialdehyde + Pyruvate <=> (2S,4S)-4-Hydroxy-2,3,4,5-tetrahydrodipicolinate + H2O (R10147, EC 4.3.3.7). Catalysed by 4-hydroxy-tetrahydrodipicolinate synthase: dapA (DSLASN_37940).
  3-Hydroxypimeloyl-CoA <=> 3-Oxopimeloyl-CoA. 3-Hydroxypimeloyl-CoA + NAD+ <=> 3-Oxopimeloyl-CoA + NADH + H+ (R05305, EC 1.1.1.35). Catalysed by 3-hydroxyacyl-CoA dehydrogenase / enoyl-CoA hydratase / 3-hydroxybutyryl-CoA epimerase: fadJ_1, fadJ_2; 3-hydroxyacyl-CoA dehydrogenase: DSLASN_18620, DSLASN_34510.
  3-Oxopimeloyl-CoA <=> Glutaryl-CoA. 3-Oxopimeloyl-CoA + CoA <=> Glutaryl-CoA + Acetyl-CoA (R05586, EC 2.3.1.16). Catalysed by acetyl-CoA acyltransferase: hadHB_1, hadHB_2, DSLASN_18610, DSLASN_34500.
  Ammonia <=> L-Glutamine. ATP + L-Glutamate + Ammonia <=> ADP + Orthophosphate + L-Glutamine (R00253, EC 6.3.1.2). Catalysed by glutamine synthetase: DSLASN_31750, glnN (DSLASN_38900).
  Acrylic acid <=> Propenoyl-CoA. Acetyl-CoA + Acrylic acid <=> Acetate + Propenoyl-CoA (R05509, EC 2.8.3.12). Catalysed by glutaconate CoA-transferase, subunit A: DSLASN_22490; glutaconate CoA-transferase, subunit B: gctB (DSLASN_22480).
  Acrylic acid <=> Acrylamide. Acrylic acid + Ammonia <=> Acrylamide + H2O (R05551, EC 3.5.1.4). Catalysed by amidase: gatA_1 (DSLASN_10600).
  3'-Phosphoadenylyl sulfate <=> Adenylyl sulfate. 3'-Phosphoadenylyl sulfate + H2O <=> Adenylyl sulfate + Orthophosphate (R00508, EC 3.1.3.7). Catalysed by bifunctional oligoribonuclease and PAP phosphatase NrnA: DSLASN_36030.
  Hydrogen sulfide <=> Polysulfide. n Hydrogen sulfide + n Quinone <=> Polysulfide + n Hydroquinone (R10152, EC 1.8.5.4). Catalysed by sulfide:quinone oxidoreductase: DSLASN_48290.
  Nitrogen <=> Ammonia. 16 ATP + Nitrogen + 8 Reduced ferredoxin + 8 H+ + 16 H2O <=> 16 Orthophosphate + 16 ADP + 8 Oxidized ferredoxin + 2 Ammonia + Hydrogen (R05185, EC 1.18.6.1). Catalysed by nitrogenase molybdenum-iron protein alpha chain: nifD; nitrogenase iron protein NifH: nifH; nitrogenase molybdenum-iron protein beta chain: nifK.
  D-Glucose 1-phosphate <=> UDP-glucose. UTP + D-Glucose 1-phosphate <=> Diphosphate + UDP-glucose (R00289, EC 2.7.7.9). Catalysed by UTP--glucose-1-phosphate uridylyltransferase: DSLASN_37920.
  UDP-glucose <=> UDP-glucuronate. UDP-glucose + H2O + 2 NAD+ <=> UDP-glucuronate + 2 NADH + 2 H+ (R00286, EC 1.1.1.22). Catalysed by UDPglucose 6-dehydrogenase: ugd (DSLASN_14770).
  Trithionate <=> HSO3-. Trithionate + HO- + NAD+ + 2 H2O <=> 3 HSO3- + NADH + H+ (R00295, EC 1.8.1.22). Catalysed by dissimilatory sulfite reductase alpha subunit: dsvA; dissimilatory sulfite reductase beta subunit: dsvB.
  O-Phospho-L-serine <=> L-Serine. O-Phospho-L-serine + H2O <=> L-Serine + Orthophosphate (R00582, EC 3.1.3.3). Catalysed by phosphoserine phosphatase: serB (DSLASN_34440); phosphoserine / homoserine phosphotransferase: thrH (DSLASN_23890).
  Ethanol <=> Acetaldehyde. Ethanol + NAD+ <=> Acetaldehyde + NADH + H+ (R00754, EC 1.1.1.1). Catalysed by alcohol dehydrogenase: dhaT_1 (DSLASN_04640), dhaT_2 (DSLASN_04650), DSLASN_22740; alcohol dehydrogenase: DSLASN_22710.
  D-Fructose 1-phosphate <=> Glycerone phosphate. D-Fructose 1-phosphate <=> Glycerone phosphate + D-Glyceraldehyde (R02568, EC 4.1.2.13). Catalysed by fructose-bisphosphate aldolase, class II: DSLASN_39530; fructose-bisphosphate aldolase / 2-amino-3,7-dideoxy-D-threo-hept-6-ulosonate synthase: aroA'_1, aroA'_2.
  D-Glucose 1-phosphate <=> alpha-D-Glucose. D-Glucose 1-phosphate + H2O <=> alpha-D-Glucose + Orthophosphate (R00947, EC 3.1.3.10). Catalysed by glucose-1-phosphatase: DSLASN_37710.
  D-Glucose 1-phosphate <=> alpha-D-Glucose 6-phosphate (R00959, EC 5.4.2.2). Catalysed by phosphomannomutase / phosphoglucomutase: DSLASN_38600.
  Butanal <=> Butanoyl-CoA. Butanal + CoA + NAD+ <=> Butanoyl-CoA + NADH + H+ (R01172, EC 1.2.1.10). Catalysed by acetaldehyde dehydrogenase (acetylating): DSLASN_11350, DSLASN_11630, DSLASN_12110.
  Butanoyl-CoA <=> Crotonoyl-CoA. Butanoyl-CoA + FAD <=> FADH2 + Crotonoyl-CoA (R01175, EC 1.3.8.1). Catalysed by butyryl-CoA dehydrogenase: DSLASN_35380, DSLASN_36690.
  Benzoyl phosphate <=> Benzoate. Benzoyl phosphate + H2O <=> Benzoate + Orthophosphate (R01421, EC 3.6.1.7). Catalysed by acylphosphatase: DSLASN_06570.
  L-Homoserine <=> O-Phospho-L-homoserine. ATP + L-Homoserine <=> ADP + O-Phospho-L-homoserine (R01771, EC 2.7.1.39). Catalysed by phosphoserine / homoserine phosphotransferase: thrH.
  O-Phospho-L-homoserine <=> L-Threonine. O-Phospho-L-homoserine + H2O <=> L-Threonine + Orthophosphate (R01466, EC 4.2.3.1). Catalysed by threonine synthase: DSLASN_34370, thrC (DSLASN_35000).
  L-Threonine <=> Glycine. L-Threonine <=> Glycine + Acetaldehyde (R00751, EC 4.1.2.48). Catalysed by threonine aldolase: ltaE (DSLASN_33370).
  L-Homoserine <=> L-Aspartate 4-semialdehyde. L-Homoserine + NAD+ <=> L-Aspartate 4-semialdehyde + NADH + H+ (R01773, EC 1.1.1.3). Catalysed by homoserine dehydrogenase: hom (DSLASN_23870).
  L-Homoserine <=> L-Aspartate 4-semialdehyde. L-Homoserine + NADP+ <=> L-Aspartate 4-semialdehyde + NADPH + H+ (R01775, EC 1.1.1.3). Catalysed by homoserine dehydrogenase: hom.
  L-Homoserine <=> O-Succinyl-L-homoserine. Succinyl-CoA + L-Homoserine <=> CoA + O-Succinyl-L-homoserine (R01777, EC 2.3.1.46). Catalysed by homoserine O-acetyltransferase/O-succinyltransferase: metX (DSLASN_42940).
  LL-2,6-Diaminoheptanedioate <=> meso-2,6-Diaminoheptanedioate (R02735, EC 5.1.1.7). Catalysed by diaminopimelate epimerase: DSLASN_45010.
  meso-2,6-Diaminoheptanedioate <=> L-Lysine. meso-2,6-Diaminoheptanedioate <=> L-Lysine + CO2 (R00451, EC 4.1.1.20). Catalysed by diaminopimelate decarboxylase: DSLASN_30800, lysA (DSLASN_40520), lsyA-2 (DSLASN_44850).
  L-Fuculose 1-phosphate <=> (S)-Lactaldehyde + Glycerone phosphate. L-Fuculose 1-phosphate <=> Glycerone phosphate + (S)-Lactaldehyde (R02262, EC 4.1.2.17). Catalysed by L-fuculose-phosphate aldolase: DSLASN_22030.
  2-Carboxy-2,5-dihydro-5-oxofuran-2-acetate <=> 2-Oxo-2,3-dihydrofuran-5-acetate. 2-Carboxy-2,5-dihydro-5-oxofuran-2-acetate <=> 2-Oxo-2,3-dihydrofuran-5-acetate + CO2 (R03470, EC 4.1.1.44). Catalysed by 4-carboxymuconolactone decarboxylase: DSLASN_07980.
  D-Allose 6-phosphate <=> D-Allulose 6-phosphate (R09030, EC 5.3.1.6). Catalysed by ribose 5-phosphate isomerase B: rpiB.
  7-Methyl-3-oxo-6-octenoyl-CoA <=> 5-Methylhex-4-enoyl-CoA + Acetyl-CoA. 7-Methyl-3-oxo-6-octenoyl-CoA + CoA <=> 5-Methylhex-4-enoyl-CoA + Acetyl-CoA (R08091, EC 2.3.1.16). Catalysed by acetyl-CoA acyltransferase: hadHB_1, hadHB_2, DSLASN_18610, DSLASN_34500.
  (2E)-5-Methylhexa-2,4-dienoyl-CoA <=> 3-Hydroxy-5-methylhex-4-enoyl-CoA. (2E)-5-Methylhexa-2,4-dienoyl-CoA + H2O <=> 3-Hydroxy-5-methylhex-4-enoyl-CoA (R08093, EC 4.2.1.17). Catalysed by 3-hydroxyacyl-CoA dehydrogenase / enoyl-CoA hydratase / 3-hydroxybutyryl-CoA epimerase: fadJ_1, fadJ_2.
  3-Hydroxy-5-methylhex-4-enoyl-CoA <=> 5-Methyl-3-oxo-4-hexenoyl-CoA. 3-Hydroxy-5-methylhex-4-enoyl-CoA + NAD+ <=> 5-Methyl-3-oxo-4-hexenoyl-CoA + NADH + H+ (R08094, EC 1.1.1.35). Catalysed by 3-hydroxyacyl-CoA dehydrogenase / enoyl-CoA hydratase / 3-hydroxybutyryl-CoA epimerase: fadJ_1, fadJ_2.
  5-Methyl-3-oxo-4-hexenoyl-CoA <=> 3-Methylcrotonyl-CoA. 5-Methyl-3-oxo-4-hexenoyl-CoA + CoA <=> 3-Methylcrotonyl-CoA + Acetyl-CoA (R08095, EC 2.3.1.16). Catalysed by acetyl-CoA acyltransferase: hadHB_1, hadHB_2, DSLASN_18610, DSLASN_34500.
  O-Phospho-L-serine <=> 3-Phosphonooxypyruvate. O-Phospho-L-serine + 2-Oxoglutarate <=> 3-Phosphonooxypyruvate + L-Glutamate (R04173, EC 2.6.1.52). Catalysed by phosphoserine aminotransferase: serC (DSLASN_32890).
  2,3,4,5-Tetrahydrodipicolinate <=> (2S,4S)-4-Hydroxy-2,3,4,5-tetrahydrodipicolinate. 2,3,4,5-Tetrahydrodipicolinate + NAD+ + H2O <=> (2S,4S)-4-Hydroxy-2,3,4,5-tetrahydrodipicolinate + NADH + H+ (R04198, EC 1.17.1.8). Catalysed by 4-hydroxy-tetrahydrodipicolinate reductase: DSLASN_27900.
  2,3,4,5-Tetrahydrodipicolinate <=> (2S,4S)-4-Hydroxy-2,3,4,5-tetrahydrodipicolinate. 2,3,4,5-Tetrahydrodipicolinate + NADP+ + H2O <=> (2S,4S)-4-Hydroxy-2,3,4,5-tetrahydrodipicolinate + NADPH + H+ (R04199, EC 1.17.1.8). Catalysed by 4-hydroxy-tetrahydrodipicolinate reductase: DSLASN_27900.
  N-Succinyl-LL-2,6-diaminoheptanedioate <=> N-Succinyl-2-L-amino-6-oxoheptanedioate. N-Succinyl-LL-2,6-diaminoheptanedioate + 2-Oxoglutarate <=> N-Succinyl-2-L-amino-6-oxoheptanedioate + L-Glutamate (R04475, EC 2.6.1.17). Catalysed by acetylornithine/N-succinyldiaminopimelate aminotransferase: argD (DSLASN_03090).
  1,2-Dichloroethane <=> 2-Chloroethanol. 1,2-Dichloroethane + H2O <=> 2-Chloroethanol + Hydrochloric acid (R05284, EC 3.8.1.5). Catalysed by haloalkane dehalogenase: dhmA2 (DSLASN_43040).
  trans-1,3-Dichloropropene <=> trans-3-Chloro-2-propene-1-ol. trans-1,3-Dichloropropene + H2O <=> trans-3-Chloro-2-propene-1-ol + Hydrochloric acid (R05367, EC 3.8.1.5). Catalysed by haloalkane dehalogenase: dhmA2.
  trans-3-Chloro-2-propene-1-ol <=> trans-3-Chloroallyl aldehyde. trans-3-Chloro-2-propene-1-ol + NAD+ <=> trans-3-Chloroallyl aldehyde + NADH + H+ (R05233, EC 1.1.1.1). Catalysed by alcohol dehydrogenase: dhaT_1, dhaT_2, DSLASN_22740; alcohol dehydrogenase: DSLASN_22710.
  cis-1,3-Dichloropropene <=> cis-3-Chloro-2-propene-1-ol. cis-1,3-Dichloropropene + H2O <=> cis-3-Chloro-2-propene-1-ol + Hydrochloric acid (R05368, EC 3.8.1.5). Catalysed by haloalkane dehalogenase: dhmA2.
  cis-3-Chloro-2-propene-1-ol <=> cis-3-Chloroallyl aldehyde. cis-3-Chloro-2-propene-1-ol + NAD+ <=> cis-3-Chloroallyl aldehyde + NADH + H+ (R05234, EC 1.1.1.1). Catalysed by alcohol dehydrogenase: dhaT_1, dhaT_2, DSLASN_22740; alcohol dehydrogenase: DSLASN_22710.
  1,3,4,6-Tetrachloro-1,4-cyclohexadiene <=> 2,4,5-Trichloro-2,5-cyclohexadiene-1-ol. 1,3,4,6-Tetrachloro-1,4-cyclohexadiene + H2O <=> 2,4,5-Trichloro-2,5-cyclohexadiene-1-ol + Hydrochloric acid (R05369, EC 3.8.1.5). Catalysed by haloalkane dehalogenase: dhmA2.
  2,4,5-Trichloro-2,5-cyclohexadiene-1-ol <=> 2,5-Dichloro-2,5-cyclohexadiene-1,4-diol. 2,4,5-Trichloro-2,5-cyclohexadiene-1-ol + H2O <=> 2,5-Dichloro-2,5-cyclohexadiene-1,4-diol + Hydrochloric acid (R05370, EC 3.8.1.5). Catalysed by haloalkane dehalogenase: dhmA2.
  Benzoylacetyl-CoA <=> Benzoyl-CoA. Benzoylacetyl-CoA + CoA <=> Benzoyl-CoA + Acetyl-CoA (R05506, EC 2.3.1.16). Catalysed by acetyl-CoA acyltransferase: hadHB_1, hadHB_2, DSLASN_18610, DSLASN_34500.
  Lactoyl-CoA <=> (S)-Lactate. Lactoyl-CoA + Acetate <=> (S)-Lactate + Acetyl-CoA (R05508, EC 2.8.3.1). Catalysed by propionate CoA-transferase: DSLASN_14450, DSLASN_33460, DSLASN_33790.
  1-Hydroxymethylnaphthalene <=> 1-Naphthaldehyde. 1-Hydroxymethylnaphthalene + NAD+ <=> 1-Naphthaldehyde + NADH + H+ (R06917, EC 1.1.1.1). Catalysed by alcohol dehydrogenase: dhaT_1, dhaT_2, DSLASN_22740; alcohol dehydrogenase: DSLASN_22710.
  (2-Naphthyl)methanol <=> 2-Naphthaldehyde. (2-Naphthyl)methanol + NAD+ <=> 2-Naphthaldehyde + NADH + H+ (R06927, EC 1.1.1.1). Catalysed by alcohol dehydrogenase: dhaT_1, dhaT_2, DSLASN_22740; alcohol dehydrogenase: DSLASN_22710.
  2-Phenylacetamide <=> Phenylacetic acid. 2-Phenylacetamide + H2O <=> Phenylacetic acid + Ammonia (R02540, EC 3.5.1.4). Catalysed by amidase: gatA_1.
  beta-1,2,3,4,5,6-Hexachlorocyclohexane <=> beta-2,3,4,5,6-Pentachlorocyclohexanol. beta-1,2,3,4,5,6-Hexachlorocyclohexane + H2O <=> beta-2,3,4,5,6-Pentachlorocyclohexanol + Hydrochloric acid (R07669, EC 3.8.1.5). Catalysed by haloalkane dehalogenase: dhmA2.
  beta-2,3,4,5,6-Pentachlorocyclohexanol <=> beta-2,3,5,6-Tetrachloro-1,4-cyclohexanediol. beta-2,3,4,5,6-Pentachlorocyclohexanol + H2O <=> beta-2,3,5,6-Tetrachloro-1,4-cyclohexanediol + Hydrochloric acid (R07670, EC 3.8.1.5). Catalysed by haloalkane dehalogenase: dhmA2.
  3-Hydroxy-5-oxohexanoate <=> 3-Hydroxy-5-oxohexanoyl-CoA. 3-Hydroxy-5-oxohexanoate + Acetyl-CoA <=> 3-Hydroxy-5-oxohexanoyl-CoA + Acetate (R07832, EC 2.8.3.8). Catalysed by acetate CoA/acetoacetate CoA-transferase alpha subunit: atoD.1_1 (DSLASN_17200), atoD.1_2 (DSLASN_49470); acetate CoA/acetoacetate CoA-transferase beta subunit: scoB_1 (DSLASN_17190), scoB_2 (DSLASN_49480).
  Benzamide <=> Benzoate. Benzamide + H2O <=> Benzoate + Ammonia (R05590, EC 3.5.1.4). Catalysed by amidase: gatA_1.
  Trinitrotoluene <=> 4-Hydroxylamino-2,6-dinitrotoluene. Trinitrotoluene + 2 NADPH + 2 H+ <=> 4-Hydroxylamino-2,6-dinitrotoluene + 2 NADP+ + H2O (R08014, EC 1.-.-.-). Catalysed by nitroreductase / dihydropteridine reductase: DSLASN_25950; N-ethylmaleimide reductase: DSLASN_25670, DSLASN_43580.
  2,4-Diamino-6-nitrotoluene <=> 2,4-Diamino-6-hydroxylaminotoluene (R08034, EC 1.2.7.1, 1.2.7.4). Catalysed by pyruvate ferredoxin oxidoreductase alpha subunit: porA_2; pyruvate ferredoxin oxidoreductase beta subunit: DSLASN_10410, DSLASN_19140; pyruvate ferredoxin oxidoreductase delta subunit: DSLASN_10390; pyruvate ferredoxin oxidoreductase gamma subunit: DSLASN_19160; 2-oxoisovalerate/pyruvate ferredoxin oxidoreductase gamma subunit: DSLASN_10380; anaerobic carbon-monoxide dehydrogenase catalytic subunit: cooS_1, cooS_2, cooS_3.
  2,4-Diamino-6-hydroxylaminotoluene <=> 2,4,6-Triaminotoluene (R08035, EC 1.8.1.22). Catalysed by dissimilatory sulfite reductase alpha subunit: dsvA; dissimilatory sulfite reductase beta subunit: dsvB.
  Trinitrotoluene <=> 4-Hydroxylamino-2,6-dinitrotoluene. Trinitrotoluene + 2 NADH + 2 H+ <=> 4-Hydroxylamino-2,6-dinitrotoluene + 2 NAD+ + H2O (R08017, EC 1.-.-.-). Catalysed by nitroreductase / dihydropteridine reductase: DSLASN_25950; N-ethylmaleimide reductase: DSLASN_25670, DSLASN_43580.
  Trinitrotoluene <=> 2-Hydroxylamino-4,6-dinitrotoluene. Trinitrotoluene + 2 NADH + 2 H+ <=> 2-Hydroxylamino-4,6-dinitrotoluene + 2 NAD+ + H2O (R08042, EC 1.-.-.-). Catalysed by nitroreductase / dihydropteridine reductase: DSLASN_25950; N-ethylmaleimide reductase: DSLASN_25670, DSLASN_43580.
  3,24-Dioxocholest-4-en-26-oyl-CoA <=> 3-Oxochol-4-en-24-oyl-CoA. 3,24-Dioxocholest-4-en-26-oyl-CoA + CoA <=> 3-Oxochol-4-en-24-oyl-CoA + Propanoyl-CoA (R13467, EC 2.3.1.16). Catalysed by acetyl-CoA acyltransferase: hadHB_1, hadHB_2, DSLASN_18610, DSLASN_34500.
  3,22-Dioxochol-4-en-24-oyl-CoA <=> 3-Oxopregnene-20-carboxyl-CoA. 3,22-Dioxochol-4-en-24-oyl-CoA + CoA <=> 3-Oxopregnene-20-carboxyl-CoA + Acetyl-CoA (R13471, EC 2.3.1.16). Catalysed by acetyl-CoA acyltransferase: hadHB_1, hadHB_2, DSLASN_18610, DSLASN_34500.
  3-[(3aS,4S,5R,7aS)-5-Hydroxy-7a-methyl-1-oxooctahydro-1H-inden-4-yl]-3-oxopropanoyl-CoA <=> (3aS,4S,5R,7aS)-5-Hydroxy-7a-methyl-1-oxooctahydro-1H-indene-4-carboxyl-CoA + Acetyl-CoA. 3-[(3aS,4S,5R,7aS)-5-Hydroxy-7a-methyl-1-oxooctahydro-1H-inden-4-yl]-3-oxopropanoyl-CoA + CoA <=> (3aS,4S,5R,7aS)-5-Hydroxy-7a-methyl-1-oxooctahydro-1H-indene-4-carboxyl-CoA + Acetyl-CoA (R13479, EC 2.3.1.16). Catalysed by acetyl-CoA acyltransferase: hadHB_1, hadHB_2, DSLASN_18610, DSLASN_34500.
  9-Carboxy-6-methyl-3,7-dioxononanoyl-CoA <=> 7-Carboxy-4-methyl-5-oxoheptanoyl-CoA. 9-Carboxy-6-methyl-3,7-dioxononanoyl-CoA + CoA <=> 7-Carboxy-4-methyl-5-oxoheptanoyl-CoA + Acetyl-CoA (R13483, EC 2.3.1.16). Catalysed by acetyl-CoA acyltransferase: hadHB_1, hadHB_2, DSLASN_18610, DSLASN_34500.

Modules complete in this genome
  Ectoine biosynthesis, aspartate => ectoine (M00033)
  Reductive acetyl-CoA pathway (Wood-Ljungdahl pathway) (M00377)
  Pentose phosphate pathway, non-oxidative phase, fructose-6P => ribose-5P (M00007)
  Phosphate acetyltransferase-acetate kinase pathway, acetyl-CoA => acetate (M00579)
  Dissimilatory sulfate reduction, sulfate => H2S (M00596)
  Nitrogen fixation, nitrogen => ammonia (M00175)
